Murein Recycling in an organism or community that the file does not name
Subsystem of 124 (SBRG/bigg_models), a genome-scale metabolic model of an organism or community that the file does not name. It holds 37 reactions and 28 genes.

- H2O + two disacharide linked murein units, tripeptide crosslinked tetrapeptide (A2pm->D-ala) (middle of chain) -> two linked disacharide tetrapeptide and tripeptide murein units (uncrosslinked, middle of chain) in the periplasm. Murein D,D-endopeptidase (murein3px4p) (periplasm), encoded by ECABU_c35940 or ECABU_c26610 or ECABU_c24640.
- two linked disacharide tetrapeptide and tripeptide murein units (uncrosslinked, middle of chain) -> N-Acetyl-D-glucosamine(anhydrous)N-Acetylmuramyl-tetrapeptide + N-Acetyl-D-glucosamine(anhydrous)N-Acetylmuramyl-tripeptide in the periplasm. Murein lytic transglycosylase (murein4p3p) (periplasm), encoded by ECABU_c14590 or ECABU_c28600 or ECABU_c32500 or ECABU_c50290 or ECABU_c30840 or ECABU_c29710.
- N-Acetyl-D-glucosamine(anhydrous)N-Acetylmuramyl-tripeptide + H2O -> N-Acetyl-D-glucosamine(anhydrous)N-Acetylmuramic acid + L-alanine-D-glutamate-meso-2,6-diaminoheptanedioate in the periplasm. N-Acetyl-D-glucosamine(anhydrous)N-Acetylmuramyl-tripeptide amidase (periplasm), encoded by ECABU_c27540 or ECABU_c31130 or ECABU_c47270.
- H2O [cytosol] + ATP [cytosol] + L-alanine-D-glutamate-meso-2,6-diaminoheptanedioate [periplasm] -> Phosphate [cytosol] + H+ [cytosol] + ADP [cytosol] + L-alanine-D-glutamate-meso-2,6-diaminoheptanedioate [cytosol]. Tripeptide (LalaDgluMdap) transport via ABC system (periplasm), encoded by ECABU_c16130 and ECABU_c15250 and ECABU_c15260 and ECABU_c15270 and ECABU_c15280.
- L-alanine-D-glutamate-meso-2,6-diaminoheptanedioate + H2O -> meso-2,6-Diaminoheptanedioate + L-alanine-D-glutamate in the cytosol. L-alanyl-gamma-D-glutamyl-meso-diaminopimelate hydrolase, encoded by ECABU_c16090.
- L-alanine-D-glutamate <-> L-alanine-L-glutamate in the cytosol. L-alanyl-gamma-glutamate epimerase (EC 5.1.1.20), encoded by ECABU_c16080.
- L-alanine-L-glutamate + H2O -> L-Glutamate + L-Alanine in the cytosol. L-alanyl-gamma-L-glutamate peptidase (EC 3.4.13.18), encoded by ECABU_c03370.
- ATP + UDP-N-acetylmuramate + L-alanine-D-glutamate-meso-2,6-diaminoheptanedioate -> Phosphate + H+ + UDP-N-acetylmuramoyl-L-alanyl-D-gamma-glutamyl-meso-2,6-diaminopimelate + ADP in the cytosol. UDP-N-acetylmuramate:L-alanyl-gamma-D-glutamyl-meso-diaminopimelate ligase, encoded by ECABU_c47990.
- H+ [periplasm] + N-Acetyl-D-glucosamine(anhydrous)N-Acetylmuramic acid [periplasm] -> N-Acetyl-D-glucosamine(anhydrous)N-Acetylmuramic acid [cytosol] + H+ [cytosol]. GlcNAc-anhMurNAc transport in via proton symport (periplasm), encoded by ECABU_c05130.
- N-Acetyl-D-glucosamine(anhydrous)N-Acetylmuramic acid + H2O -> 1,6-anhydrous-N-Acetylmuramate + N-Acetyl-D-glucosamine in the cytosol. N-Acetyl-D-glucosamine(anhydrous)N-Acetylmuramyl beta -1,4-N-acetylglucosaminidase, encoded by ECABU_c13210.
- ATP + N-Acetyl-D-glucosamine -> H+ + ADP + N-Acetyl-D-glucosamine 6-phosphate in the cytosol. N-acetylglucosamine kinase (EC 2.7.1.59), encoded by ECABU_c13330.
- 1,6-anhydrous-N-Acetylmuramate + H2O + ATP -> N-acetylmuramate 6-phosphate + ADP + H+ in the cytosol. 1,6-anhydrous-N-Acetylmuramate kinase, encoded by ECABU_c18930.
- N-Acetyl-D-glucosamine(anhydrous)N-Acetylmuramyl-tripeptide [periplasm] + H+ [periplasm] -> N-Acetyl-D-glucosamine(anhydrous)N-Acetylmuramyl-tripeptide [cytosol] + H+ [cytosol]. GlcNAc-anhMurNAc tripeptide transport in via proton symport (periplasm), encoded by ECABU_c05130.
- H2O + N-Acetyl-D-glucosamine(anhydrous)N-Acetylmuramyl-tripeptide -> N-Acetyl-D-glucosamine(anhydrous)N-Acetylmuramic acid + L-alanine-D-glutamate-meso-2,6-diaminoheptanedioate in the cytosol. N-Acetyl-D-glucosamine(anhydrous)N-Acetylmuramyl-tripeptide amidase, encoded by ECABU_c01150.
- N-Acetyl-D-glucosamine(anhydrous)N-Acetylmuramyl-tripeptide + H2O -> 1,6-anhydrous-N-Acetylmuramyl-tripeptide + N-Acetyl-D-glucosamine in the cytosol. N-Acetyl-D-glucosamine(anhydrous)N-Acetylmuramyl-tripeptide beta -1,4-N-acetylglucosaminidase, encoded by ECABU_c13210.
- H2O + 1,6-anhydrous-N-Acetylmuramyl-tripeptide -> 1,6-anhydrous-N-Acetylmuramate + L-alanine-D-glutamate-meso-2,6-diaminoheptanedioate in the cytosol. Anhydrous-N-Acetylmuramyl-tripeptide amidase, encoded by ECABU_c01150.
- H2O + N-Acetyl-D-glucosamine(anhydrous)N-Acetylmuramyl-tetrapeptide -> N-Acetyl-D-glucosamine(anhydrous)N-Acetylmuramic acid + L-alanine-D-glutamate-meso-2,6-diaminoheptanedioate-D-alanine in the periplasm. N-Acetyl-D-glucosamine(anhydrous)N-Acetylmuramyl-tetrapeptide amidase (periplasm), encoded by ECABU_c27540 or ECABU_c31130 or ECABU_c47270.
- H2O + L-alanine-D-glutamate-meso-2,6-diaminoheptanedioate-D-alanine -> L-alanine-D-glutamate-meso-2,6-diaminoheptanedioate + D-Alanine in the periplasm. Tetrapeptide L,D-carboxypeptidase (periplasm), no gene assigned.
- ATP [cytosol] + H2O [cytosol] + L-alanine-D-glutamate-meso-2,6-diaminoheptanedioate-D-alanine [periplasm] -> Phosphate [cytosol] + L-alanine-D-glutamate-meso-2,6-diaminoheptanedioate-D-alanine [cytosol] + ADP [cytosol] + H+ [cytosol]. Tetrapeptide (LalaDgluMdapDala) transport via ABC system (periplasm), encoded by ECABU_c15240 and ECABU_c15250 and ECABU_c15260 and ECABU_c15270 and ECABU_c15280.
- H2O + L-alanine-D-glutamate-meso-2,6-diaminoheptanedioate-D-alanine -> L-alanine-D-glutamate-meso-2,6-diaminoheptanedioate + D-Alanine in the cytosol. Tetrapeptide L,D-carboxypeptidase, encoded by ECABU_c14580.
- L-alanine-D-glutamate-meso-2,6-diaminoheptanedioate-D-alanine + ATP + UDP-N-acetylmuramate -> UDP-N-acetylmuramoyl-L-alanyl-D-gamma-glutamyl-meso-2,6-diaminopimelate-D-alanine + Phosphate + H+ + ADP in the cytosol. UDP-N-acetylmuramate:L-alanyl-gamma-D-glutamyl-meso-diaminopimelate-D-alanine ligase, encoded by ECABU_c47990.
- UDP-N-acetylmuramoyl-L-alanyl-D-gamma-glutamyl-meso-2,6-diaminopimelate-D-alanine + H2O -> D-Alanine + UDP-N-acetylmuramoyl-L-alanyl-D-gamma-glutamyl-meso-2,6-diaminopimelate in the cytosol. UDP-N-acetylmuramoyl-L-alanyl-D-gamma-glutamyl-meso-2,6-diaminopimelate-D-alanine L,D-carboxypeptidase, encoded by ECABU_c14580.
- H2O + N-Acetyl-D-glucosamine(anhydrous)N-Acetylmuramyl-tetrapeptide -> N-Acetyl-D-glucosamine(anhydrous)N-Acetylmuramyl-tripeptide + D-Alanine in the periplasm. N-Acetyl-D-glucosamine(anhydrous)N-Acetylmuramyl-tetrapeptide L,D-carboxypeptidase (periplasmic), no gene assigned.
- N-Acetyl-D-glucosamine(anhydrous)N-Acetylmuramyl-tetrapeptide [periplasm] + H+ [periplasm] -> H+ [cytosol] + N-Acetyl-D-glucosamine(anhydrous)N-Acetylmuramyl-tetrapeptide [cytosol]. GlcNAc-anhMurNAc tetrapeptide transport in via proton symport (periplasm), encoded by ECABU_c05130.
- H2O + N-Acetyl-D-glucosamine(anhydrous)N-Acetylmuramyl-tetrapeptide -> N-Acetyl-D-glucosamine(anhydrous)N-Acetylmuramic acid + L-alanine-D-glutamate-meso-2,6-diaminoheptanedioate-D-alanine in the cytosol. N-Acetyl-D-glucosamine(anhydrous)N-Acetylmuramyl-tetrapeptide amidase, encoded by ECABU_c01150.
- H2O + N-Acetyl-D-glucosamine(anhydrous)N-Acetylmuramyl-tetrapeptide -> N-Acetyl-D-glucosamine(anhydrous)N-Acetylmuramyl-tripeptide + D-Alanine in the cytosol. N-Acetyl-D-glucosamine(anhydrous)N-Acetylmuramyl-tetrapeptide L,D-carboxypeptidase, encoded by ECABU_c14580.
- H2O + N-Acetyl-D-glucosamine(anhydrous)N-Acetylmuramyl-tetrapeptide -> 1,6-anhydrous-N-Acetylmuramyl-tetrapeptide + N-Acetyl-D-glucosamine in the cytosol. N-Acetyl-D-glucosamine(anhydrous)N-Acetylmuramyl-tetrapeptide beta -1,4-N-acetylglucosaminidase, encoded by ECABU_c13210.
- H2O + 1,6-anhydrous-N-Acetylmuramyl-tetrapeptide -> 1,6-anhydrous-N-Acetylmuramate + L-alanine-D-glutamate-meso-2,6-diaminoheptanedioate-D-alanine in the cytosol. Anhydrous-N-Acetylmuramyl-tetrapeptide amidase, encoded by ECABU_c01150.
- H2O + 1,6-anhydrous-N-Acetylmuramyl-tetrapeptide -> 1,6-anhydrous-N-Acetylmuramyl-tripeptide + D-Alanine in the cytosol. Anhydrous-N-Acetylmuramyl-tetrapeptide L,D-carboxypeptidase, encoded by ECABU_c14580.
- H2O + two disacharide linked murein units, pentapeptide crosslinked tetrapeptide (A2pm->D-ala) (middle of chain) -> two linked disacharide pentapeptide and tetrapeptide murein units (uncrosslinked, middle of chain) in the periplasm. Murein D,D-endopeptidase (murein5px4p) (periplasm), encoded by ECABU_c35940 or ECABU_c26610 or ECABU_c24640.
- H2O + three disacharide linked murein units (tetrapeptide crosslinked tetrapeptide (A2pm->D-ala) & tetrapeptide corsslinked tetrapeptide (A2pm->D-ala)) (middle of chain) -> three disacharide linked murein units (tetrapeptide crosslinked tetrapeptide (A2pm->D-ala), one uncrosslinked tetrapaptide) (middle of chain) in the periplasm. Murein D,D-endopeptidase (murein4px4px4p) (periplasm), encoded by ECABU_c35940 or ECABU_c26610 or ECABU_c24640.
- three disacharide linked murein units (tetrapeptide crosslinked tetrapeptide (A2pm->D-ala), one uncrosslinked tetrapaptide) (middle of chain) -> N-Acetyl-D-glucosamine(anhydrous)N-Acetylmuramyl-tetrapeptide + two disacharide linked murein units, tetrapeptide corsslinked tetrapeptide (A2pm->D-ala) (middle of chain) in the periplasm. Murein lytic transglycosylase (murein4px4p4p) (periplasm), encoded by ECABU_c29710 or ECABU_c14590 or ECABU_c32500 or ECABU_c28600 or ECABU_c50290 or ECABU_c30840.
- H2O + two disacharide linked murein units, tetrapeptide corsslinked tetrapeptide (A2pm->D-ala) (middle of chain) -> two linked disacharide tetrapeptide murein units (uncrosslinked, middle of chain) in the periplasm. Murein D,D-endopeptidase (murein4px4p) (periplasm), encoded by ECABU_c35940 or ECABU_c26610 or ECABU_c24640.
- two linked disacharide tetrapeptide murein units (uncrosslinked, middle of chain) -> 2 N-Acetyl-D-glucosamine(anhydrous)N-Acetylmuramyl-tetrapeptide in the periplasm. Murein lytic transglycosylase (murein4p4p) (periplasm), encoded by ECABU_c28600 or ECABU_c32500 or ECABU_c50290 or ECABU_c30840 or ECABU_c29710 or ECABU_c14590.
- two disacharide linked murein units, tripeptide crosslinked tripeptide (A2pm->A2pm) (middle of chain) + H2O -> two linked disacharide tripeptide murein units (uncrosslinked, middle of chain) in the periplasm. Murein L,D-endopeptidase (murein3px3p) (periplasm), no gene assigned.
- two linked disacharide tripeptide murein units (uncrosslinked, middle of chain) -> 2 N-Acetyl-D-glucosamine(anhydrous)N-Acetylmuramyl-tripeptide in the periplasm. Murein lytic transglycosylase (murein3p3p) (periplasm), encoded by ECABU_c14590 or ECABU_c32500 or ECABU_c28600 or ECABU_c50290 or ECABU_c30840 or ECABU_c29710.
- H2O + two disacharide linked murein units, pentapeptide corsslinked tripeptide (A2pm->A2pm) (middle of chain) -> two linked disacharide pentapeptide and tripeptide murein units (uncrosslinked, middle of chain) in the periplasm. Murein L,D-endopeptidase (murein5px3p) (periplasm), no gene assigned.